P1_H3 (Mvgnu/glyclact): Lipids
Organism: an organism or community that the file does not name
12 reactions and 18 genes.
The model file names no subsystems; reactions are grouped by the subsystem or pathway that their identifiers have in BiGG, VMH, KEGG or MetaCyc, so a group may be only a fragment of its pathway.

- Acetyl-CoA + Decanoyl CoA <=> 3-Oxododecanoyl-CoA + CoA in the cytosol. Acetyl CoA C acyltransferase  decanoyl CoA (EC 2.3.1.16), encoded by PNJCJDOM_03108. Rhea 31183, 31184; KEGG R04742; MetaNetX MNXR95200.
- Acetyl-CoA + Dodecanoyl CoA n C120CoA <=> 3-Oxotetradecanoyl-CoA + CoA in the cytosol. Acetyl CoA C acyltransferase  dodecanoyl CoA, encoded by PNJCJDOM_03108. MetaNetX MNXR95202.
- 2 2-Methylbutanoyl-CoA + O2 => 2 Trans-2-Methylbut-2-enoyl-CoA + 2 H2O in the cytosol. Acyl CoA dehydrogenase  2 methylbutnoyl CoA (EC 1.3.99.2), encoded by PNJCJDOM_00205 or PNJCJDOM_01459 or PNJCJDOM_03107. MetaNetX MNXR95309.
- Decanoyl CoA + NAD+ <=> Trans-Dec-2-enoyl-CoA + H+ + NADH in the cytosol. Acyl CoA dehydrogenase  decanoyl CoA (EC 1.3.99.3), encoded by PNJCJDOM_03249 or PNJCJDOM_03250. MetaNetX MNXR95312.
- Dodecanoyl CoA n C120CoA + NAD+ <=> H+ + NADH + Trans Dodec 2 enoyl CoA in the cytosol. Acyl CoA dehydrogenase  dodecanoyl CoA, encoded by PNJCJDOM_03249 or PNJCJDOM_03250. MetaNetX MNXR95314.
- (S)-3-Hydroxydodecanoyl-CoA <=> H2O + Trans Dodec 2 enoyl CoA in the cytosol. 3 hydroxyacyl CoA dehydratase  3 hydroxydodecanoyl CoA (EC 4.2.1.17, 4.2.1.74), encoded by PNJCJDOM_01463 or PNJCJDOM_04254. Rhea 31075, 31076; KEGG R04170; MetaNetX MNXR97890.
- NAD+ + Palmitoyl-CoA (n-C16:0CoA) <=> H+ + Trans-Hexadec-2-enoyl-CoA + NADH in the cytosol. Acyl-CoA dehydrogenase (hexadecanoyl-CoA), encoded by PNJCJDOM_03249 or PNJCJDOM_03250. Rhea 46072, 46073; MetaNetX MNXR95316.
- 2-Methylprop-2-enoyl-CoA + H2O + H+ <=> S 3 Hydroxyisobutyryl CoA C25H38N7O18P3S in the cytosol. Enoyl CoA hydratase  bacterial (EC 4.2.1.17), encoded by PNJCJDOM_01463 or PNJCJDOM_04254. Rhea 31175, 31176; KEGG R04224; MetaNetX MNXR138263.
- Acetoacetyl-CoA + H+ + NADH <=> S 3 Hydroxybutyryl CoA + NAD+ in the cytosol. 3 hydroxyacyl CoA dehydrogenase  acetoacetyl CoA (EC 1.1.1.35), encoded by PNJCJDOM_03109 or PNJCJDOM_03251. Rhea 30799, 30800; KEGG R01975; MetaNetX MNXR100541.
- S 3 Hydroxybutyryl CoA <=> Crotonoyl-CoA + H2O in the cytosol. 3 hydroxyacyl CoA dehydratase  3 hydroxybutanoyl CoA (EC 4.2.1.150, 4.2.1.17, 4.2.1.55), encoded by PNJCJDOM_01463 or PNJCJDOM_04254. Rhea 26558, 26559; KEGG R03026; MetaNetX MNXR97883.
- 3-Hydroxy-2-methylpropanoate + NAD+ => H+ + S Methylmalonate semialdehyde + NADH in the cytosol. 3 hydroxyacyl CoA dehydrogenase, encoded by PNJCJDOM_03109. MetaNetX MNXR100553.
- Acetyl-CoA + 17 H+ + 6 Malonyl CoA + 12 NADPH => 6 CO2 + 7 CoA + 5 H2O + 12 NADP+ + Tetradecanoate (n-C14:0) in the cytosol. B-ketoacyl synthetase (n-C14:0) (EC 2.3.1.41), encoded by (PNJCJDOM_00782 and PNJCJDOM_01128 and PNJCJDOM_01129 and PNJCJDOM_03466 and PNJCJDOM_04308) or (PNJCJDOM_00698 and PNJCJDOM_01128 and PNJCJDOM_01129 and PNJCJDOM_04264 and PNJCJDOM_04308 and PNJCJDOM_04309). MetaNetX MNXR100917.